One subsystem of SRR9222218.asm1 (Gibbons-Lab/2021_microbiome_course_data), a genome-scale metabolic model of an organism or community that the file does not name: 3 reactions and 2 genes.
The model file names no subsystems; reactions are grouped by the subsystem or pathway that their identifiers have in BiGG, VMH, KEGG or MetaCyc, so a group may be only a fragment of its pathway.

- Dodecanoyl-ACP (n-C12:0ACP) + 2 H+ + Malonyl-[acyl-carrier protein] + NADPH => Acyl carrier protein + CO2 + H2O + NADP+ + Cis-tetradec-7-enoyl-[acyl-carrier protein] (n-C14:1) in the cytosol. Fatty acid biosynthesis (n-C14:1), encoded by k141_237_143. MetaNetX MNXR99417.
- Acetyl-CoA + 23 H+ + 8 Malonyl CoA + 16 NADPH => 8 CO2 + 9 CoA + 7 H2O + 16 NADP+ + Octadecanoate (n-C18:0) in the cytosol. B-ketoacyl synthetase (octadecanoate) (EC 2.3.1.41), encoded by k141_218_14. MetaNetX MNXR100911.
- Acetyl-CoA + 19 H+ + 7 Malonyl CoA + 13 NADPH => 7 CO2 + 8 CoA + 6 H2O + Hexadecenoate (n-C16:1) + 13 NADP+ in the cytosol. B-ketoacyl synthetase (n-C16:1), encoded by k141_218_14. MetaNetX MNXR100923.

Subsystem: Fatty acid synthesis